Membrane Lipid Metabolism in an organism or community that the file does not name
Subsystem of ModelinRefCondition_dgdg160_c (bgoli/cbmpy-dev), a genome-scale metabolic model of an organism or community that the file does not name. It holds 3 reactions.
The model file names no subsystems; reactions are grouped by the subsystem or pathway that their identifiers have in BiGG, VMH, KEGG or MetaCyc, so a group may be only a fragment of its pathway.

- H+ + Malonyl-[acyl-carrier protein] + Acetyl-ACP → CO2 + Acetoacetyl-ACP + acyl carrier protein in the cytosol. beta-ketoacyl-ACP synthase (EC 2.3.1.-, 2.3.1.179, 2.3.1.180), no gene assigned.
- acyl carrier protein + Malonyl-CoA ⇌ Malonyl-[acyl-carrier protein] + CoA in the cytosol. Malonyl-CoA-ACP transacylase (EC 2.3.1.-, 2.3.1.0, 2.3.1.39), no gene assigned.
- H+ + Malonyl-[acyl-carrier protein] + Acetyl-CoA → CO2 + Acetoacetyl-ACP + CoA in the cytosol. beta-ketoacyl-ACP synthase (2) (EC 2.3.1.180), no gene assigned.